Alanine and Aspartate Metabolism in an organism or community that the file does not name
Subsystem of L_lactis_fbc_delGLNS (behzadk/ParaGEM), a genome-scale metabolic model of an organism or community that the file does not name. It holds 6 reactions and 9 genes.
The model file names no subsystems; reactions are grouped by the subsystem or pathway that their identifiers have in BiGG, VMH, KEGG or MetaCyc, so a group may be only a fragment of its pathway.

- L-Alanine ⇌ D-Alanine in the cytosol. Alanine racemase (EC 5.1.1.1), encoded by AAK04942_1.
- 2-Oxoglutarate + L-Alanine ⇌ L-Glutamate + Pyruvate in the cytosol. L-alanine transaminase (EC 2.6.1.2), encoded by AAK04258_1 or AAK06130_1.
- 2-Oxoglutarate + L-Aspartate ⇌ L-Glutamate + Oxaloacetate in the cytosol. Aspartate transaminase (EC 2.6.1.1), encoded by AAK04588_1 or AAK05928_1 or AAK06130_1.
- L-Alanine + Oxaloacetate ⇌ L-Aspartate + Pyruvate in the cytosol. E L-alanine-alpha-keto acid aminotransferase (EC 2.6.1.12), encoded by AAK04588_1.
- L-Aspartate + ATP + L-Glutamine + H2O → AMP + L-Asparagine + L-Glutamate + H+ + Diphosphate in the cytosol. Asparagine synthase (glutamine-hydrolysing) (EC 6.3.5.4), encoded by AAK04450_1 or AAK05626_1 or AAK06326_1.
- L-Asparagine + H2O → L-Aspartate + Ammonium in the cytosol. L-asparaginase (EC 3.5.1.38), encoded by AAK04834_1.